One subsystem of 46506.0 (lanl/friendlyNets), a genome-scale metabolic model of Bacteroides stercoris: 7 reactions and 6 genes.
The model file names no subsystems; reactions are grouped by the subsystem or pathway that their identifiers have in BiGG, VMH, KEGG or MetaCyc, so a group may be only a fragment of its pathway.

1. UDP-N-acetylmuramoyl-L-alanyl-D-glutamyl-L-lysine:alanyl-D-alanine, EC 6.3.2.10
   Ala-Ala + UDP-N-acetylmuramoyl-L-alanyl-gamma-D-glutamyl-L-lysine + ATP -> ADP + Phosphate + H+ + UDPMurAc(oyl-L-Ala-D-gamma-Glu-L-Lys-D-Ala-D-Ala)  (cytosol)
   Genes: UBE40527.1 or UBE42763.1

2. UDPMurAc(oyl-L-Ala-D-gamma-Glu-L-Lys-D-Ala-D-Ala):undecaprenyl-phosphate phospho-N-acetylmuramoyl-pentapeptide-transferase, EC 2.7.8.13
   Undecaprenylphosphate + UDPMurAc(oyl-L-Ala-D-gamma-Glu-L-Lys-D-Ala-D-Ala) <-> MurAc(oyl-L-Ala-D-gamma-Glu-L-Lys-D-Ala-D-Ala)-diphospho- undecaprenol + UMP  (cytosol)
   Genes: UBE40465.1

3. UDP-N-acetylmuramoyl-L-alanyl-gamma-D-glutamyl-meso-2,6-diaminopimeloyl-D-alanyl-D-alanine:undecaprenyl-phosphate phospho-N-acetylmuramoyl-pentapeptide-transferase, EC 2.7.8.13
   UDP-N-acetylmuramoyl-L-alanyl-D-glutamyl-6-carboxy-L-lysyl-D-alanyl- D-alanine + Undecaprenylphosphate <-> UMP + Undecaprenyl-diphospho-N-acetylmuramoyl-L-alanyl-D-glutamyl-meso-2-6-diaminopimeloyl-D-alanyl-D-alanine  (cytosol)
   Genes: UBE40465.1

4. UDP-N-acetyl-D-glucosamine:undecaprenyl-diphospho-N-acetylmuramoyl-L-alanyl-gamma-D-glutamyl-meso-2,6-diaminopimeloyl-D-alanyl-D-alanine 4-beta-N-acetylglucosaminlytransferase, EC 2.4.1.227
   UDP-N-acetylglucosamine + Undecaprenyl-diphospho-N-acetylmuramoyl-L-alanyl-D-glutamyl-meso-2-6-diaminopimeloyl-D-alanyl-D-alanine <-> UDP + Undecaprenyl-diphospho-N-acetylmuramoyl--N-acetylglucosamine-L-ala-D-glu-meso-2-6-diaminopimeloyl-D-ala-D-ala  (cytosol)
   Genes: UBE40462.1

5. UDP-N-acetyl-D-glucosamine:N-acetyl-alpha-D-muramyl(oyl-L-Ala-gamma-D-Glu-L-Lys-D-Ala-D-Ala)-diphosphoundecaprenol 4-beta-N-acetylglucosaminlytransferase, EC 2.4.1.227
   UDP-N-acetylglucosamine + MurAc(oyl-L-Ala-D-gamma-Glu-L-Lys-D-Ala-D-Ala)-diphospho- undecaprenol <-> UDP + Undecaprenyl-diphospho-N-acetylmuramoyl-(N-acetylglucosamine)-L-alanyl-gamma-D-glutamyl-L-lysyl-D-alanyl-D-alanine  (cytosol)
   Genes: UBE40462.1

6. Undecaprenyl-diphospho-N-acetylmuramoyl-(N-acetylglucosamine)-L-alanyl-gamma-D-glutamyl-L-lysyl-D-alanyl-D-alanine:ammonia ligase (ADP-forming), EC 6.3.5.-
   Undecaprenyl-diphospho-N-acetylmuramoyl-(N-acetylglucosamine)-L-alanyl-gamma-D-glutamyl-L-lysyl-D-alanyl-D-alanine + ATP + NH3 -> Undecaprenyl-diphospho-N-acetylmuramoyl-(N-acetylglucosamine)-L-alanyl-D-isoglutaminyl-L-lysyl-D-alanyl-D-alanine + ADP + Phosphate + H+  (cytosol)
   Genes: UBE42457.1

7. Undecaprenyl-diphosphate phosphohydrolase, EC 3.6.1.27
   Bactoprenyl diphosphate + H2O -> Phosphate + 2 H+ + Undecaprenylphosphate  (cytosol)
   Genes: UBE40285.1

Genes: UBE40462.1, UBE40465.1, UBE42457.1, UBE40527.1, UBE42763.1, UBE40285.1

Subsystem: Peptidoglycan biosynthesis